One subsystem of AGORA2 Staphylococcus aureus M0150, a genome-scale metabolic model of Staphylococcus aureus M0150, version 2.01: 124 reactions and 11 genes.

1. 2-methylpropionyl-ACPmalonyl-[acyl-carrier-protein] C-acyltransferase (decarboxylating), EC 2.3.1.41
   2-methylpropionyl-ACP,isobutyryl-ACP + proton + Malonyl-[acyl-carrier protein] -> 4-methyl-3-oxo-pentanoyl-ACP + acyl carrier protein + Carbon dioxide  (cytosol)
   Genes: SWS_RS12865 and SWS_RS12870

2. 4-methyl-3-oxo-pentanoyl-ACPNADP+ oxidoreductase, EC 1.1.1.100
   4-methyl-3-oxo-pentanoyl-ACP + proton + Nicotinamide adenine dinucleotide phosphate - reduced <-> 4-methyl-3-hydroxy-pentanoyl-ACP + Nicotinamide adenine dinucleotide phosphate  (cytosol)
   Genes: SWS_RS14085

3. 3-methylbutanoyl-ACPmalonyl-[acyl-carrier-protein] C-acyltransferase (decarboxylating), EC 2.3.1.41
   3-methylbutanoyl-ACP,isovaleryl-ACP + proton + Malonyl-[acyl-carrier protein] -> 5-methyl-3-oxo-hexanoyl-ACP + acyl carrier protein + Carbon dioxide  (cytosol)
   Genes: SWS_RS12870 and SWS_RS12865

4. 5-methyl-3-oxo-hexanoyl-ACPNADP+ oxidoreductase, EC 1.1.1.100
   5-methyl-3-oxo-hexanoyl-ACP + proton + Nicotinamide adenine dinucleotide phosphate - reduced <-> 5-methyl-3-hydroxy-hexanoyl-ACP + Nicotinamide adenine dinucleotide phosphate  (cytosol)
   Genes: SWS_RS14085

5. 5-methyl-3-hydroxy-hexanoyl-ACP hydro-lyase, EC 4.2.1.59
   5-methyl-3-hydroxy-hexanoyl-ACP -> 5-methyl-trans-hex-2-enoyl-ACP + Water  (cytosol)

6. 5-methyl-trans-hex-2-enoyl-ACPNAD+ oxidoreductase (A-specific), EC 1.3.1.9
   5-methyl-trans-hex-2-enoyl-ACP + proton + Nicotinamide adenine dinucleotide - reduced -> 5-methyl-hexanoyl-ACP + Nicotinamide adenine dinucleotide  (cytosol)
   Genes: SWS_RS13000

7. 5-methyl-hexanoyl-ACPmalonyl-[acyl-carrier-protein] C-acyltransferase (decarboxylating), EC 2.3.1.41
   5-methyl-hexanoyl-ACP + proton + Malonyl-[acyl-carrier protein] -> 7-methyl-3-oxo-octanoyl-ACP + acyl carrier protein + Carbon dioxide  (cytosol)
   Genes: SWS_RS12865 and SWS_RS12870

8. 7-methyl-3-oxo-octanoyl-ACPNADP+ oxidoreductase, EC 1.1.1.100
   7-methyl-3-oxo-octanoyl-ACP + proton + Nicotinamide adenine dinucleotide phosphate - reduced <-> 7-methyl-3-hydroxy-octanoyl-ACP + Nicotinamide adenine dinucleotide phosphate  (cytosol)
   Genes: SWS_RS14085

9. 7-methyl-3-hydroxy-octanoyl-ACP hydro-lyase, EC 4.2.1.59
   7-methyl-3-hydroxy-octanoyl-ACP -> 7-methyl-trans-oct-2-enoyl-ACP + Water  (cytosol)

10. 7-methyl-trans-oct-2-enoyl-ACPNAD+ oxidoreductase (A-specific), EC 1.3.1.9
   7-methyl-trans-oct-2-enoyl-ACP + proton + Nicotinamide adenine dinucleotide - reduced -> 7-methyl-octanoyl-ACP + Nicotinamide adenine dinucleotide  (cytosol)
   Genes: SWS_RS13000

11. 7-methyl-octanoyl-ACPmalonyl-[acyl-carrier-protein] C-acyltransferase (decarboxylating), EC 2.3.1.41
   7-methyl-octanoyl-ACP + proton + Malonyl-[acyl-carrier protein] -> 9-methyl-3-oxo-decanoyl-ACP + acyl carrier protein + Carbon dioxide  (cytosol)
   Genes: SWS_RS12865 and SWS_RS12870

12. 9-methyl-3-oxo-decanoyl-ACPNADP+ oxidoreductase, EC 1.1.1.100
   9-methyl-3-oxo-decanoyl-ACP + proton + Nicotinamide adenine dinucleotide phosphate - reduced <-> 9-methyl-3-hydroxy-decanoyl-ACP + Nicotinamide adenine dinucleotide phosphate  (cytosol)
   Genes: SWS_RS14085

13. 9-methyl-3-hydroxy-decanoyl-ACP hydro-lyase, EC 4.2.1.59
   9-methyl-3-hydroxy-decanoyl-ACP -> 9-methyl-trans-dec-2-enoyl-ACP + Water  (cytosol)

14. 9-methyl-trans-dec-2-enoyl-ACPNAD+ oxidoreductase (A-specific), EC 1.3.1.9
   9-methyl-trans-dec-2-enoyl-ACP + proton + Nicotinamide adenine dinucleotide - reduced -> 9-methyl-decanoyl-ACP + Nicotinamide adenine dinucleotide  (cytosol)
   Genes: SWS_RS13000

15. 9-methyl-decanoyl-ACPmalonyl-[acyl-carrier-protein] C-acyltransferase (decarboxylating), EC 2.3.1.41
   9-methyl-decanoyl-ACP + proton + Malonyl-[acyl-carrier protein] -> 11-methyl-3-oxo-dodecanoyl-ACP + acyl carrier protein + Carbon dioxide  (cytosol)
   Genes: SWS_RS12865 and SWS_RS12870

16. 11-methyl-3-oxo-dodecanoyl-ACPNADP+ oxidoreductase, EC 1.1.1.100
   11-methyl-3-oxo-dodecanoyl-ACP + proton + Nicotinamide adenine dinucleotide phosphate - reduced <-> 11-methyl-3-hydroxy-dodecanoyl-ACP + Nicotinamide adenine dinucleotide phosphate  (cytosol)
   Genes: SWS_RS14085

17. 11-methyl-3-hydroxy-dodecanoyl-ACP hydro-lyase, EC 4.2.1.59
   11-methyl-3-hydroxy-dodecanoyl-ACP -> 11-methyl-trans-dodec-2-enoyl-ACP + Water  (cytosol)

18. 11-methyl-trans-dodec-2-enoyl-ACPNAD+ oxidoreductase (A-specific), EC 1.3.1.9
   11-methyl-trans-dodec-2-enoyl-ACP + proton + Nicotinamide adenine dinucleotide - reduced -> 11-methyl-dodecanoyl-ACP + Nicotinamide adenine dinucleotide  (cytosol)
   Genes: SWS_RS13000

19. 11-methyl-dodecanoyl-ACPmalonyl-[acyl-carrier-protein] C-acyltransferase (decarboxylating), EC 2.3.1.41
   11-methyl-dodecanoyl-ACP + proton + Malonyl-[acyl-carrier protein] -> 13-methyl-3-oxo-tetra-decanoyl-ACP + acyl carrier protein + Carbon dioxide  (cytosol)
   Genes: SWS_RS12865 and SWS_RS12870

20. 13-methyl-3-oxo-tetra-decanoyl-ACPNADP+ oxidoreductase, EC 1.1.1.100
   13-methyl-3-oxo-tetra-decanoyl-ACP + proton + Nicotinamide adenine dinucleotide phosphate - reduced <-> 13-methyl-3-hydroxy-tetra-decanoyl-ACP + Nicotinamide adenine dinucleotide phosphate  (cytosol)
   Genes: SWS_RS14085

21. 13-methyl-3-hydroxy-tetra-decanoyl-ACP hydro-lyase, EC 4.2.1.59
   13-methyl-3-hydroxy-tetra-decanoyl-ACP -> 13-methyl-trans-tetra-dec-2-enoyl-ACP + Water  (cytosol)

22. 13-methyl-trans-tetra-dec-2-enoyl-ACPNAD+ oxidoreductase (A-specific), EC 1.3.1.9
   13-methyl-trans-tetra-dec-2-enoyl-ACP + proton + Nicotinamide adenine dinucleotide - reduced -> 13-methyl-tetra-decanoyl-ACP + Nicotinamide adenine dinucleotide  (cytosol)
   Genes: SWS_RS13000

23. 13-methyl-tetra-decanoyl-ACPmalonyl-[acyl-carrier-protein] C-acyltransferase (decarboxylating), EC 2.3.1.41
   13-methyl-tetra-decanoyl-ACP + proton + Malonyl-[acyl-carrier protein] -> 15-methyl-3-oxo-hexa-decanoyl-ACP + acyl carrier protein + Carbon dioxide  (cytosol)
   Genes: SWS_RS12865 and SWS_RS12870

24. 15-methyl-3-oxo-hexa-decanoyl-ACPNADP+ oxidoreductase, EC 1.1.1.100
   15-methyl-3-oxo-hexa-decanoyl-ACP + proton + Nicotinamide adenine dinucleotide phosphate - reduced <-> 15-methyl-3-hydroxy-hexa-decanoyl-ACP + Nicotinamide adenine dinucleotide phosphate  (cytosol)
   Genes: SWS_RS14085

25. 15-methyl-3-hydroxy-hexa-decanoyl-ACP hydro-lyase, EC 4.2.1.59
   15-methyl-3-hydroxy-hexa-decanoyl-ACP -> 15-methyl-trans-hexa-dec-2-enoyl-ACP + Water  (cytosol)

26. 15-methyl-trans-hexa-dec-2-enoyl-ACPNAD+ oxidoreductase (A-specific), EC 1.3.1.9
   15-methyl-trans-hexa-dec-2-enoyl-ACP + proton + Nicotinamide adenine dinucleotide - reduced -> 15-methyl-hexa-decanoyl-ACP + Nicotinamide adenine dinucleotide  (cytosol)
   Genes: SWS_RS13000

27. 4-methyl-3-oxo-hexanoyl-ACPmalonyl-[acyl-carrier-protein] C-acyltransferase (decarboxylating), EC 2.3.1.41
   2-methylbutanoyl-ACP,2-methylbutyryl-ACP + proton + Malonyl-[acyl-carrier protein] -> 4-methyl-3-oxo-hexanoyl-ACP + acyl carrier protein + Carbon dioxide  (cytosol)
   Genes: SWS_RS12865 and SWS_RS12870

28. 4-methyl-3-oxo-hexanoyl-ACPNADP+ oxidoreductase, EC 1.1.1.100
   4-methyl-3-oxo-hexanoyl-ACP + proton + Nicotinamide adenine dinucleotide phosphate - reduced <-> 4-methyl-3-hydroxy-hexanoyl-ACP + Nicotinamide adenine dinucleotide phosphate  (cytosol)
   Genes: SWS_RS14085

29. 4-methyl-3-hydroxy-hexanoyl-ACP hydro-lyase, EC 4.2.1.59
   4-methyl-3-hydroxy-hexanoyl-ACP -> 4-methyl-trans-hex-2-enoyl-ACP + Water  (cytosol)

30. 4-methyl-trans-hex-2-enoyl-ACPNAD+ oxidoreductase (A-specific), EC 1.3.1.9
   4-methyl-trans-hex-2-enoyl-ACP + proton + Nicotinamide adenine dinucleotide - reduced -> 4-methyl-hexanoyl-ACP + Nicotinamide adenine dinucleotide  (cytosol)
   Genes: SWS_RS13000

31. 4-methyl-hexanoyl-ACPmalonyl-[acyl-carrier-protein] C-acyltransferase (decarboxylating), EC 2.3.1.41
   4-methyl-hexanoyl-ACP + proton + Malonyl-[acyl-carrier protein] -> 6-methyl-3-oxo-octanoyl-ACP + acyl carrier protein + Carbon dioxide  (cytosol)
   Genes: SWS_RS12870 and SWS_RS12865

32. 6-methyl-3-oxo-octanoyl-ACPNADP+ oxidoreductase, EC 1.1.1.100
   6-methyl-3-oxo-octanoyl-ACP + proton + Nicotinamide adenine dinucleotide phosphate - reduced <-> 6-methyl-3-hydroxy-octanoyl-ACP + Nicotinamide adenine dinucleotide phosphate  (cytosol)
   Genes: SWS_RS14085

33. 6-methyl-3-hydroxy-octanoyl-ACP hydro-lyase, EC 4.2.1.59
   6-methyl-3-hydroxy-octanoyl-ACP -> 6-methyl-trans-oct-2-enoyl-ACP + Water  (cytosol)

34. 6-methyl-trans-oct-2-enoyl-ACPNAD+ oxidoreductase (A-specific), EC 1.3.1.9
   6-methyl-trans-oct-2-enoyl-ACP + proton + Nicotinamide adenine dinucleotide - reduced -> 6-methyl-octanoyl-ACP + Nicotinamide adenine dinucleotide  (cytosol)
   Genes: SWS_RS13000

35. 6-methyl-octanoyl-ACPmalonyl-[acyl-carrier-protein] C-acyltransferase (decarboxylating), EC 2.3.1.41
   6-methyl-octanoyl-ACP + proton + Malonyl-[acyl-carrier protein] -> 8-methyl-3-oxo-decanoyl-ACP + acyl carrier protein + Carbon dioxide  (cytosol)
   Genes: SWS_RS12870 and SWS_RS12865

36. 8-methyl-3-oxo-decanoyl-ACPNADP+ oxidoreductase, EC 1.1.1.100
   8-methyl-3-oxo-decanoyl-ACP + proton + Nicotinamide adenine dinucleotide phosphate - reduced <-> 8-methyl-3-hydroxy-decanoyl-ACP + Nicotinamide adenine dinucleotide phosphate  (cytosol)
   Genes: SWS_RS14085

37. 8-methyl-3-hydroxy-decanoyl-ACP hydro-lyase, EC 4.2.1.59
   8-methyl-3-hydroxy-decanoyl-ACP -> 8-methyl-trans-dec-2-enoyl-ACP + Water  (cytosol)

38. 8-methyl-trans-dec-2-enoyl-ACPNAD+ oxidoreductase (A-specific), EC 1.3.1.9
   8-methyl-trans-dec-2-enoyl-ACP + proton + Nicotinamide adenine dinucleotide - reduced -> 8-methyl-decanoyl-ACP + Nicotinamide adenine dinucleotide  (cytosol)
   Genes: SWS_RS13000

39. 8-methyl-decanoyl-ACPmalonyl-[acyl-carrier-protein] C-acyltransferase (decarboxylating), EC 2.3.1.41
   8-methyl-decanoyl-ACP + proton + Malonyl-[acyl-carrier protein] -> 10-methyl-3-oxo-dodecanoyl-ACP + acyl carrier protein + Carbon dioxide  (cytosol)
   Genes: SWS_RS12865 and SWS_RS12870

40. 10-methyl-3-oxo-dodecanoyl-ACPNADP+ oxidoreductase, EC 1.1.1.100
   10-methyl-3-oxo-dodecanoyl-ACP + proton + Nicotinamide adenine dinucleotide phosphate - reduced <-> 10-methyl-3-hydroxy-dodecanoyl-ACP + Nicotinamide adenine dinucleotide phosphate  (cytosol)
   Genes: SWS_RS14085

41. 10-methyl-3-hydroxy-dodecanoyl-ACP hydro-lyase, EC 4.2.1.59
   10-methyl-3-hydroxy-dodecanoyl-ACP -> 10-methyl-trans-dodec-2-enoyl-ACP + Water  (cytosol)

42. 10-methyl-trans-dodec-2-enoyl-ACPNAD+ oxidoreductase (A-specific), EC 1.3.1.9
   10-methyl-trans-dodec-2-enoyl-ACP + proton + Nicotinamide adenine dinucleotide - reduced -> 10-methyl-dodecanoyl-ACP + Nicotinamide adenine dinucleotide  (cytosol)
   Genes: SWS_RS13000

43. 10-methyl-dodecanoyl-ACPmalonyl-[acyl-carrier-protein] C-acyltransferase (decarboxylating), EC 2.3.1.41
   10-methyl-dodecanoyl-ACP + proton + Malonyl-[acyl-carrier protein] -> 12-methyl-3-oxo-tetra-decanoyl-ACP + acyl carrier protein + Carbon dioxide  (cytosol)
   Genes: SWS_RS12870 and SWS_RS12865

44. 12-methyl-3-oxo-tetra-decanoyl-ACPNADP+ oxidoreductase, EC 1.1.1.100
   12-methyl-3-oxo-tetra-decanoyl-ACP + proton + Nicotinamide adenine dinucleotide phosphate - reduced <-> 12-methyl-3-hydroxy-tetra-decanoyl-ACP + Nicotinamide adenine dinucleotide phosphate  (cytosol)
   Genes: SWS_RS14085

45. 12-methyl-3-hydroxy-tetra-decanoyl-ACP hydro-lyase, EC 4.2.1.59
   12-methyl-3-hydroxy-tetra-decanoyl-ACP -> 12-methyl-trans-tetra-dec-2-enoyl-ACP + Water  (cytosol)

46. 12-methyl-trans-tetra-dec-2-enoyl-ACPNAD+ oxidoreductase (A-specific), EC 1.3.1.9
   12-methyl-trans-tetra-dec-2-enoyl-ACP + proton + Nicotinamide adenine dinucleotide - reduced -> 12-methyl-tetra-decanoyl-ACP + Nicotinamide adenine dinucleotide  (cytosol)
   Genes: SWS_RS13000

47. 12-methyl-tetra-decanoyl-ACPmalonyl-[acyl-carrier-protein] C-acyltransferase (decarboxylating), EC 2.3.1.41
   12-methyl-tetra-decanoyl-ACP + proton + Malonyl-[acyl-carrier protein] -> 14-methyl-3-oxo-hexa-decanoyl-ACP + acyl carrier protein + Carbon dioxide  (cytosol)
   Genes: SWS_RS12865 and SWS_RS12870

48. 14-methyl-3-oxo-hexa-decanoyl-ACPNADP+ oxidoreductase, EC 1.1.1.100
   14-methyl-3-oxo-hexa-decanoyl-ACP + proton + Nicotinamide adenine dinucleotide phosphate - reduced <-> 14-methyl-3-hydroxy-hexa-decanoyl-ACP + Nicotinamide adenine dinucleotide phosphate  (cytosol)
   Genes: SWS_RS14085

49. 14-methyl-3-hydroxy-hexa-decanoyl-ACP hydro-lyase, EC 4.2.1.59
   14-methyl-3-hydroxy-hexa-decanoyl-ACP -> 14-methyl-trans-hexa-dec-2-enoyl-ACP + Water  (cytosol)

50. 14-methyl-trans-hexa-dec-2-enoyl-ACPNAD+ oxidoreductase (A-specific), EC 1.3.1.9
   14-methyl-trans-hexa-dec-2-enoyl-ACP + proton + Nicotinamide adenine dinucleotide - reduced -> 14-methyl-hexa-decanoyl-ACP + Nicotinamide adenine dinucleotide  (cytosol)
   Genes: SWS_RS13000

51. acyl-CoA dehydrogenase (octanoyl-CoA), reversed, EC 1.3.8.7, 1.3.8.8
   proton + Nicotinamide adenine dinucleotide - reduced + trans-Oct-2-enoyl-CoA -> Nicotinamide adenine dinucleotide + Octanoyl-CoA (n-C8:0CoA)  (cytosol)
   Genes: SWS_RS06140 or SWS_RS09030

52. acyl-CoA dehydrogenase (decanoyl-CoA), reversed, EC 1.3.8.7, 1.3.8.8
   trans-Dec-2-enoyl-CoA + proton + Nicotinamide adenine dinucleotide - reduced -> Decanoyl-CoA (n-C10:0CoA) + Nicotinamide adenine dinucleotide  (cytosol)
   Genes: SWS_RS06140 or SWS_RS09030

53. acyl-CoA dehydrogenase (dodecanoyl-CoA), reversed, EC 1.3.8.7, 1.3.8.8
   trans-Dodec-2-enoyl-CoA + proton + Nicotinamide adenine dinucleotide - reduced -> Dodecanoyl-CoA (n-C12:0CoA) + Nicotinamide adenine dinucleotide  (cytosol)
   Genes: SWS_RS09030 or SWS_RS06140

54. acyl-CoA dehydrogenase (tetradecanoyl-CoA), reversed, EC 1.3.8.7, 1.3.8.8
   proton + Nicotinamide adenine dinucleotide - reduced + trans-Tetradec-2-enoyl-CoA -> Nicotinamide adenine dinucleotide + Tetradecanoyl-CoA (n-C14:0CoA)  (cytosol)
   Genes: SWS_RS09030 or SWS_RS06140

55. acyl-CoA dehydrogenase (hexadecanoyl-CoA), irreversible, EC 1.3.8.7, 1.3.8.8
   proton + trans-Hexadec-2-enoyl-CoA + Nicotinamide adenine dinucleotide - reduced -> Nicotinamide adenine dinucleotide + Palmitoyl-CoA (n-C16:0CoA)  (cytosol)
   Genes: SWS_RS09030 or SWS_RS06140

56. 10-methyl-trans-undec-2-enoyl-ACPNAD+ oxidoreductase (A-specific), EC 1.3.1.9
   10-methyl-trans-undec-2-enoyl-ACP + proton + Nicotinamide adenine dinucleotide - reduced -> 10-methyl-undecanoyl-ACP + Nicotinamide adenine dinucleotide  (cytosol)
   Genes: SWS_RS13000

57. 10-methyl-undecanoyl-ACPmalonyl-[acyl-carrier-protein] C-acyltransferase (decarboxylating), EC 2.3.1.41
   10-methyl-undecanoyl-ACP + proton + Malonyl-[acyl-carrier protein] -> 12-methyl-3-oxo-tridecanoyl-ACP + acyl carrier protein + Carbon dioxide  (cytosol)
   Genes: SWS_RS12865 and SWS_RS12870

58. 12-methyl-3-oxo-tridecanoyl-ACPNADP+ oxidoreductase, EC 1.1.1.100
   12-methyl-3-oxo-tridecanoyl-ACP + proton + Nicotinamide adenine dinucleotide phosphate - reduced <-> 12-methyl-3-hydroxy-tridecanoyl-ACP + Nicotinamide adenine dinucleotide phosphate  (cytosol)
   Genes: SWS_RS14085

59. 12-methyl-trans-tridec-2-enoyl-ACPNAD+ oxidoreductase (A-specific), EC 1.3.1.9
   12-methyl-trans-tridec-2-enoyl-ACP + proton + Nicotinamide adenine dinucleotide - reduced -> 12-methyl-tridecanoyl-ACP + Nicotinamide adenine dinucleotide  (cytosol)
   Genes: SWS_RS13000

60. 12-methyl-tridecanoyl-ACPmalonyl-[acyl-carrier-protein] C-acyltransferase (decarboxylating), EC 2.3.1.41
   12-methyl-tridecanoyl-ACP + proton + Malonyl-[acyl-carrier protein] -> 14-methyl-3-oxo-pentadecanoyl-ACP + acyl carrier protein + Carbon dioxide  (cytosol)
   Genes: SWS_RS12865 and SWS_RS12870

61. 14-methyl-3-oxo-pentadecanoyl-ACPNADP+ oxidoreductase, EC 1.1.1.100
   14-methyl-3-oxo-pentadecanoyl-ACP + proton + Nicotinamide adenine dinucleotide phosphate - reduced <-> 14-methyl-3-hydroxy-pentadecanoyl-ACP + Nicotinamide adenine dinucleotide phosphate  (cytosol)
   Genes: SWS_RS14085

62. 14-methyl-trans-pentadec-2-enoyl-ACPNAD+ oxidoreductase (A-specific), EC 1.3.1.9
   14-methyl-trans-pentadec-2-enoyl-ACP + proton + Nicotinamide adenine dinucleotide - reduced -> 14-methyl-pentadecanoyl-ACP + Nicotinamide adenine dinucleotide  (cytosol)
   Genes: SWS_RS13000

63. 4-methyl-trans-pent-2-enoyl-ACPNAD+ oxidoreductase (A-specific), EC 1.3.1.9
   4-methyl-trans-pent-2-enoyl-ACP + proton + Nicotinamide adenine dinucleotide - reduced -> 4-methyl-pentanoyl-ACP + Nicotinamide adenine dinucleotide  (cytosol)
   Genes: SWS_RS13000

64. 4-methyl-pentanoyl-ACPmalonyl-[acyl-carrier-protein] C-acyltransferase (decarboxylating), EC 2.3.1.41
   4-methyl-pentanoyl-ACP + proton + Malonyl-[acyl-carrier protein] -> 6-methyl-3-oxo-heptanoyl-ACP + acyl carrier protein + Carbon dioxide  (cytosol)
   Genes: SWS_RS12870 and SWS_RS12865

65. 6-methyl-3-oxo-heptanoyl-ACPNADP+ oxidoreductase, EC 1.1.1.100
   6-methyl-3-oxo-heptanoyl-ACP + proton + Nicotinamide adenine dinucleotide phosphate - reduced <-> 6-methyl-3-hydroxy-heptanoyl-ACP + Nicotinamide adenine dinucleotide phosphate  (cytosol)
   Genes: SWS_RS14085

66. 6-methyl-trans-hept-2-enoyl-ACPNAD+ oxidoreductase (A-specific), EC 1.3.1.9
   6-methyl-trans-hept-2-enoyl-ACP + proton + Nicotinamide adenine dinucleotide - reduced -> 6-methyl-heptanoyl-ACP + Nicotinamide adenine dinucleotide  (cytosol)
   Genes: SWS_RS13000

67. 6-methyl-heptanoyl-ACPmalonyl-[acyl-carrier-protein] C-acyltransferase (decarboxylating), EC 2.3.1.41
   6-methyl-heptanoyl-ACP + proton + Malonyl-[acyl-carrier protein] -> 8-methyl-3-oxo-nonanoyl-ACP + acyl carrier protein + Carbon dioxide  (cytosol)
   Genes: SWS_RS12870 and SWS_RS12865

68. 8-methyl-3-oxo-nonanoyl-ACPNADP+ oxidoreductase, EC 1.1.1.100
   8-methyl-3-oxo-nonanoyl-ACP + proton + Nicotinamide adenine dinucleotide phosphate - reduced <-> 8-methyl-3-hydroxy-nonanoyl-ACP + Nicotinamide adenine dinucleotide phosphate  (cytosol)
   Genes: SWS_RS14085

69. 8-methyl-trans-non-2-enoyl-ACPNAD+ oxidoreductase (A-specific), EC 1.3.1.9
   8-methyl-trans-non-2-enoyl-ACP + proton + Nicotinamide adenine dinucleotide - reduced -> 8-methyl-nonanoyl-ACP + Nicotinamide adenine dinucleotide  (cytosol)
   Genes: SWS_RS13000

70. 8-methyl-nonanoyl-ACPmalonyl-[acyl-carrier-protein] C-acyltransferase (decarboxylating), EC 2.3.1.41
   8-methyl-nonanoyl-ACP + proton + Malonyl-[acyl-carrier protein] -> 10-methyl-3-oxo-undecanoyl-ACP + acyl carrier protein + Carbon dioxide  (cytosol)
   Genes: SWS_RS12865 and SWS_RS12870

71. 10-methyl-3-oxo-undecanoyl-ACPNADP+ oxidoreductase, EC 1.1.1.100
   10-methyl-3-oxo-undecanoyl-ACP + proton + Nicotinamide adenine dinucleotide phosphate - reduced <-> 10-methyl-3-hydroxy-undecanoyl-ACP + Nicotinamide adenine dinucleotide phosphate  (cytosol)
   Genes: SWS_RS14085

72. 2-Methylprop-2-enoyl-CoA (2-Methylbut-2-enoyl-CoA), EC 4.2.1.17
   2-methylcrotonoyl-CoA(4-) + Water <-> (2S,3S)-3-hydroxy-2-methylbutanoyl-CoA(4-)  (cytosol)
   Genes: SWS_RS09310

73. 3-hydroxyacyl-CoA dehydrogenase (2-Methylacetoacetyl-CoA), EC 1.1.1.35
   (2S,3S)-3-hydroxy-2-methylbutanoyl-CoA(4-) + Nicotinamide adenine dinucleotide <-> 2-methylacetoacetyl-CoA(4-) + proton + Nicotinamide adenine dinucleotide - reduced  (cytosol)
   Genes: (SWS_RS09310 or SWS_RS06445) and SWS_RS09310

74. Fatty-Acid- Coenzyme A Ligase (Tetradecanoate), EC 6.2.1.3
   ATP + Coenzyme A + tetradecanoate (n-C14:0) -> AMP + Diphosphate + Tetradecanoyl-CoA (n-C14:0CoA)  (cytosol)
   Genes: SWS_RS10955 or SWS_RS09050 or SWS_RS09320

75. C160 Fatty Acid Activation, EC 6.2.1.3
   ATP + Coenzyme A + Hexadecanoate (n-C16:0) -> AMP + Palmitoyl-CoA (n-C16:0CoA) + Diphosphate  (cytosol)
   Genes: SWS_RS10955 or SWS_RS09050 or SWS_RS09320

76. Fatty-Acid- Coenzyme A Ligase (Hexadecenoate)
   ATP + Coenzyme A + Hexadecenoate (n-C16:1) <-> AMP + Hexadecenoyl-CoA (n-C16:1CoA) + Diphosphate  (cytosol)
   Genes: SWS_RS10955 or SWS_RS09320 or SWS_RS09050

77. C180 Fatty Acid Activation, EC 6.2.1.3
   ATP + Coenzyme A + octadecanoate (n-C18:0) -> AMP + Diphosphate + Stearoyl-CoA (n-C18:0CoA)  (cytosol)
   Genes: SWS_RS10955 or SWS_RS09050 or SWS_RS09320

78. C181 Fatty Acid Activation, EC 6.2.1.3
   ATP + Coenzyme A + octadecenoate (n-C18:1) -> AMP + Octadecenoyl-CoA (n-C18:1CoA) + Diphosphate  (cytosol)
   Genes: SWS_RS09320 or SWS_RS09050 or SWS_RS10955

79. fatty-acid--CoA ligase (ANTEISO15), EC 6.2.1.3
   ATP + Coenzyme A + Fatty acid (Anteiso-C15:0) <-> fa4coa,Anteiso-C15:0 CoA Anteisopentadecanoyl-CoA + AMP + Diphosphate  (cytosol)
   Genes: SWS_RS09050 or SWS_RS09320 or SWS_RS10955

80. fatty-acid--CoA ligase (ANTEISO17), EC 6.2.1.3
   ATP + Coenzyme A + Fatty acid (Anteiso-C17:0) <-> fa12coa,Anteiso-C17:0 CoA Anteisoheptadecanoyl-CoA + AMP + Diphosphate  (cytosol)
   Genes: SWS_RS09050 or SWS_RS09320 or SWS_RS10955

81. fatty-acid--CoA ligase (ISO14), EC 6.2.1.3
   ATP + Coenzyme A + Fatty acid (Iso-C14:0) <-> AMP + fa1coa,Iso-C14:0 CoA Isotetradecanoyl-CoA + Diphosphate  (cytosol)
   Genes: SWS_RS09050 or SWS_RS09320 or SWS_RS10955

82. fatty-acid--CoA ligase (ISO15), EC 6.2.1.3
   ATP + Coenzyme A + Fatty acid (Iso-C15:0) <-> AMP + fa3coa,Iso-C15:0 CoA Isopentadecanoyl-CoA + Diphosphate  (cytosol)
   Genes: SWS_RS09320 or SWS_RS09050 or SWS_RS10955

83. fatty-acid--CoA ligase (ISO16), EC 6.2.1.3
   ATP + Coenzyme A + Fatty acid (iso-C16:0) <-> AMP + fa6coa,Iso-C16:0 CoA Isohexadecanoyl-CoA + Diphosphate  (cytosol)
   Genes: SWS_RS10955 or SWS_RS09320 or SWS_RS09050

84. fatty-acid--CoA ligase (ISO17), EC 6.2.1.3
   ATP + Coenzyme A + Fatty acid (Iso-C17:0) <-> AMP + fa11coa, Iso-C17:0 CoA Isoheptadecanoyl-CoA + Diphosphate  (cytosol)
   Genes: SWS_RS09050 or SWS_RS09320 or SWS_RS10955

85. 3-hydroxyacyl-CoA dehydrogenase (acetoacetyl-CoA), EC 1.1.1.35
   Acetoacetyl-CoA + proton + Nicotinamide adenine dinucleotide - reduced <-> (S)-3-hydroxybutanoyl-CoA(4-) + Nicotinamide adenine dinucleotide  (cytosol)
   Genes: (SWS_RS09310 or SWS_RS06445) and SWS_RS09310

86. 3-hydroxyacyl-CoA dehydrogenase (3-oxohexanoyl-CoA), EC 1.1.1.35
   3-Oxohexanoyl-CoA + proton + Nicotinamide adenine dinucleotide - reduced <-> (S)-3-Hydroxyhexanoyl-CoA + Nicotinamide adenine dinucleotide  (cytosol)
   Genes: (SWS_RS06445 or SWS_RS09310) and SWS_RS09310

87. 3-hydroxyacyl-CoA dehydrogenase (3-oxooctanoyl-CoA), EC 1.1.1.35
   3-Oxooctanoyl-CoA + proton + Nicotinamide adenine dinucleotide - reduced <-> (S)-3-Hydroxyoctanoyl-CoA + Nicotinamide adenine dinucleotide  (cytosol)
   Genes: (SWS_RS06445 or SWS_RS09310) and SWS_RS09310

88. 3-hydroxyacyl-CoA dehydrogenase (3-oxodecanoyl-CoA), EC 1.1.1.35
   3-Oxodecanoyl-CoA + proton + Nicotinamide adenine dinucleotide - reduced <-> (S)-3-Hydroxydecanoyl-CoA + Nicotinamide adenine dinucleotide  (cytosol)
   Genes: SWS_RS09310 and (SWS_RS06445 or SWS_RS09310)

89. 3-hydroxyacyl-CoA dehydrogenase (3-oxododecanoyl-CoA), EC 1.1.1.35
   3-Oxododecanoyl-CoA + proton + Nicotinamide adenine dinucleotide - reduced <-> (S)-3-Hydroxydodecanoyl-CoA + Nicotinamide adenine dinucleotide  (cytosol)
   Genes: SWS_RS09310 and (SWS_RS06445 or SWS_RS09310)

90. 3-hydroxyacyl-CoA dehydrogenase (3-oxotetradecanoyl-CoA), EC 1.1.1.35
   3-Oxotetradecanoyl-CoA + proton + Nicotinamide adenine dinucleotide - reduced <-> (S)-3-Hydroxytetradecanoyl-CoA + Nicotinamide adenine dinucleotide  (cytosol)
   Genes: SWS_RS09310 and (SWS_RS09310 or SWS_RS06445)

91. 3-hydroxyacyl-CoA dehydrogenase (3-oxohexadecanoyl-CoA), EC 1.1.1.35
   3-oxopalmitoyl-CoA(4-) + proton + Nicotinamide adenine dinucleotide - reduced <-> (S)-3-Hydroxyhexadecanoyl-CoA + Nicotinamide adenine dinucleotide  (cytosol)
   Genes: (SWS_RS09310 or SWS_RS06445) and SWS_RS09310

92. 3-hydroxyadipyl-CoA dehydrogenase (NADH), EC 1.1.1.35
   (3S)-3-Hydroxyadipyl-CoA + Nicotinamide adenine dinucleotide -> proton + Nicotinamide adenine dinucleotide - reduced + 3-Oxoadipyl-CoA  (cytosol)
   Genes: SWS_RS09310 and (SWS_RS06445 or SWS_RS09310)

93. beta-ketoacyl-ACP synthase, EC 2.3.1.41
   Acetyl-ACP + proton + Malonyl-[acyl-carrier protein] -> acyl carrier protein + Acetoacetyl-ACP + Carbon dioxide  (cytosol)
   Genes: SWS_RS12865 and SWS_RS12870

94. 3-oxoacyl-[acyl-carrier-protein] reductase (n-C4:0), EC 1.1.1.100
   Acetoacetyl-ACP + proton + Nicotinamide adenine dinucleotide phosphate - reduced <-> (3R)-3-Hydroxyacyl-[acyl-carrier protein] + Nicotinamide adenine dinucleotide phosphate  (cytosol)
   Genes: SWS_RS14085

95. 3-hydroxyacyl-[acyl-carrier-protein] dehydratase (n-C4:0), EC 4.2.1.59
   (3R)-3-Hydroxyacyl-[acyl-carrier protein] -> But-2-enoyl-[acyl-carrier protein] + Water  (cytosol)

96. enoyl-[acyl-carrier-protein] reductase (NADH) (n-C4:0), EC 1.3.1.9
   But-2-enoyl-[acyl-carrier protein] + proton + Nicotinamide adenine dinucleotide - reduced -> Butyryl-ACP (n-C4:0ACP) + Nicotinamide adenine dinucleotide  (cytosol)
   Genes: SWS_RS13000

97. 3-oxoacyl-[acyl-carrier-protein] synthase (n-C6:0), EC 2.3.1.41
   Butyryl-ACP (n-C4:0ACP) + proton + Malonyl-[acyl-carrier protein] -> 3-Oxohexanoyl-[acyl-carrier protein] + acyl carrier protein + Carbon dioxide  (cytosol)
   Genes: SWS_RS12870 and SWS_RS12865

98. 3-oxoacyl-[acyl-carrier-protein] reductase (n-C6:0), EC 1.1.1.100
   3-Oxohexanoyl-[acyl-carrier protein] + proton + Nicotinamide adenine dinucleotide phosphate - reduced <-> (R)-3-Hydroxyhexanoyl-[acyl-carrier protein] + Nicotinamide adenine dinucleotide phosphate  (cytosol)
   Genes: SWS_RS14085

99. 3-hydroxyacyl-[acyl-carrier-protein] dehydratase (n-C6:0), EC 4.2.1.59
   (R)-3-Hydroxyhexanoyl-[acyl-carrier protein] -> Water + trans-Hex-2-enoyl-[acyl-carrier protein]  (cytosol)

100. enoyl-[acyl-carrier-protein] reductase (NADH) (n-C6:0), EC 1.3.1.9
   proton + Nicotinamide adenine dinucleotide - reduced + trans-Hex-2-enoyl-[acyl-carrier protein] -> Hexanoyl-ACP (n-C6:0ACP) + Nicotinamide adenine dinucleotide  (cytosol)
   Genes: SWS_RS13000

101. 3-oxoacyl-[acyl-carrier-protein] synthase (n-C8:0), EC 2.3.1.41
   proton + Hexanoyl-ACP (n-C6:0ACP) + Malonyl-[acyl-carrier protein] -> 3-Oxooctanoyl-[acyl-carrier protein] + acyl carrier protein + Carbon dioxide  (cytosol)
   Genes: SWS_RS12870 and SWS_RS12865

102. 3-oxoacyl-[acyl-carrier-protein] reductase (n-C8:0), EC 1.1.1.100
   3-Oxooctanoyl-[acyl-carrier protein] + proton + Nicotinamide adenine dinucleotide phosphate - reduced <-> (R)-3-Hydroxyoctanoyl-[acyl-carrier protein] + Nicotinamide adenine dinucleotide phosphate  (cytosol)
   Genes: SWS_RS14085

103. 3-hydroxyacyl-[acyl-carrier-protein] dehydratase (n-C8:0), EC 4.2.1.59
   (R)-3-Hydroxyoctanoyl-[acyl-carrier protein] -> Water + trans-Oct-2-enoyl-[acyl-carrier protein]  (cytosol)

104. enoyl-[acyl-carrier-protein] reductase (NADH) (n-C8:0), EC 1.3.1.9
   proton + Nicotinamide adenine dinucleotide - reduced + trans-Oct-2-enoyl-[acyl-carrier protein] -> Nicotinamide adenine dinucleotide + Octanoyl-ACP (n-C8:0ACP)  (cytosol)
   Genes: SWS_RS13000

105. 3-oxoacyl-[acyl-carrier-protein] synthase (n-C10:0), EC 2.3.1.41
   proton + Malonyl-[acyl-carrier protein] + Octanoyl-ACP (n-C8:0ACP) -> 3-Oxodecanoyl-[acyl-carrier protein] + acyl carrier protein + Carbon dioxide  (cytosol)
   Genes: SWS_RS12870 and SWS_RS12865

106. 3-oxoacyl-[acyl-carrier-protein] reductase (n-C10:0), EC 1.1.1.100
   3-Oxodecanoyl-[acyl-carrier protein] + proton + Nicotinamide adenine dinucleotide phosphate - reduced <-> (R)-3-Hydroxydecanoyl-[acyl-carrier protein] + Nicotinamide adenine dinucleotide phosphate  (cytosol)
   Genes: SWS_RS14085

107. 3-hydroxyacyl-[acyl-carrier-protein] dehydratase (n-C10:0), EC 4.2.1.59
   (R)-3-Hydroxydecanoyl-[acyl-carrier protein] -> Water + trans-Dec-2-enoyl-[acyl-carrier protein]  (cytosol)

108. enoyl-[acyl-carrier-protein] reductase (NADH) (n-C10:0), EC 1.3.1.9
   proton + Nicotinamide adenine dinucleotide - reduced + trans-Dec-2-enoyl-[acyl-carrier protein] -> Decanoyl-ACP (n-C10:0ACP) + Nicotinamide adenine dinucleotide  (cytosol)
   Genes: SWS_RS13000

109. 3-oxoacyl-[acyl-carrier-protein] synthase (n-C12:0), EC 2.3.1.41
   Decanoyl-ACP (n-C10:0ACP) + proton + Malonyl-[acyl-carrier protein] -> 3-Oxododecanoyl-[acyl-carrier protein] + acyl carrier protein + Carbon dioxide  (cytosol)
   Genes: SWS_RS12870 and SWS_RS12865

110. 3-oxoacyl-[acyl-carrier-protein] reductase (n-C12:0), EC 1.1.1.100
   3-Oxododecanoyl-[acyl-carrier protein] + proton + Nicotinamide adenine dinucleotide phosphate - reduced <-> (R)-3-Hydroxydodecanoyl-[acyl-carrier protein] + Nicotinamide adenine dinucleotide phosphate  (cytosol)
   Genes: SWS_RS14085

111. 3-hydroxyacyl-[acyl-carrier-protein] dehydratase (n-C12:0), EC 4.2.1.59
   (R)-3-Hydroxydodecanoyl-[acyl-carrier protein] -> Water + trans-Dodec-2-enoyl-[acyl-carrier protein]  (cytosol)

112. enoyl-[acyl-carrier-protein] reductase (NADH) (n-C12:0), EC 1.3.1.9
   proton + Nicotinamide adenine dinucleotide - reduced + trans-Dodec-2-enoyl-[acyl-carrier protein] -> Dodecanoyl-ACP (n-C12:0ACP) + Nicotinamide adenine dinucleotide  (cytosol)
   Genes: SWS_RS13000

113. 3-oxoacyl-[acyl-carrier-protein] synthase (n-C14:0), EC 2.3.1.41
   Dodecanoyl-ACP (n-C12:0ACP) + proton + Malonyl-[acyl-carrier protein] -> 3-Oxotetradecanoyl-[acyl-carrier protein] + acyl carrier protein + Carbon dioxide  (cytosol)
   Genes: SWS_RS12870 and SWS_RS12865

114. 3-oxoacyl-[acyl-carrier-protein] reductase (n-C14:0), EC 1.1.1.100
   3-Oxotetradecanoyl-[acyl-carrier protein] + proton + Nicotinamide adenine dinucleotide phosphate - reduced <-> (R)-3-Hydroxytetradecanoyl-[acyl-carrier protein] + Nicotinamide adenine dinucleotide phosphate  (cytosol)
   Genes: SWS_RS14085

115. 3-hydroxyacyl-[acyl-carrier-protein] dehydratase (n-C14:0), EC 4.2.1.59
   (R)-3-Hydroxytetradecanoyl-[acyl-carrier protein] -> Water + trans-Tetradec-2-enoyl-[acyl-carrier protein]  (cytosol)

116. enoyl-[acyl-carrier-protein] reductase (NADH) (n-C14:0), EC 1.3.1.9
   proton + Nicotinamide adenine dinucleotide - reduced + trans-Tetradec-2-enoyl-[acyl-carrier protein] -> Myristoyl-ACP (n-C14:0ACP) + Nicotinamide adenine dinucleotide  (cytosol)
   Genes: SWS_RS13000

117. 3-oxoacyl-[acyl-carrier-protein] synthase (n-C16:0), EC 2.3.1.41
   proton + Malonyl-[acyl-carrier protein] + Myristoyl-ACP (n-C14:0ACP) -> 3-Oxohexadecanoyl-[acyl-carrier protein] + acyl carrier protein + Carbon dioxide  (cytosol)
   Genes: SWS_RS12865 and SWS_RS12870

118. 3-oxoacyl-[acyl-carrier-protein] reductase (n-C16:0), EC 1.1.1.100
   3-Oxohexadecanoyl-[acyl-carrier protein] + proton + Nicotinamide adenine dinucleotide phosphate - reduced <-> R-3-hydroxypalmitoyl-[acyl-carrier protein] + Nicotinamide adenine dinucleotide phosphate  (cytosol)
   Genes: SWS_RS14085

119. 3-hydroxyacyl-[acyl-carrier-protein] dehydratase (n-C16:0), EC 4.2.1.59
   R-3-hydroxypalmitoyl-[acyl-carrier protein] -> Water + trans-Hexadec-2-enoyl-[acyl-carrier protein]  (cytosol)

120. enoyl-[acyl-carrier-protein] reductase (NADH) (n-C16:0), EC 1.3.1.9
   proton + Nicotinamide adenine dinucleotide - reduced + trans-Hexadec-2-enoyl-[acyl-carrier protein] -> Nicotinamide adenine dinucleotide + Palmitoyl-ACP (n-C16:0ACP)  (cytosol)
   Genes: SWS_RS13000

121. 3-oxoacyl-[acyl-carrier-protein] synthase (n-C18:0), EC 2.3.1.41
   proton + Malonyl-[acyl-carrier protein] + Palmitoyl-ACP (n-C16:0ACP) -> 3-Oxooctadecanoyl-[acyl-carrier protein] + acyl carrier protein + Carbon dioxide  (cytosol)
   Genes: SWS_RS12865 and SWS_RS12870

122. 3-oxoacyl-[acyl-carrier-protein] reductase (n-C18:0), EC 1.1.1.100
   3-Oxooctadecanoyl-[acyl-carrier protein] + proton + Nicotinamide adenine dinucleotide phosphate - reduced <-> (R)-3-Hydroxyoctadecanoyl-[acyl-carrier protein] + Nicotinamide adenine dinucleotide phosphate  (cytosol)
   Genes: SWS_RS14085

123. 3-hydroxyacyl-[acyl-carrier-protein] dehydratase (n-C18:0), EC 4.2.1.59
   (R)-3-Hydroxyoctadecanoyl-[acyl-carrier protein] -> Water + trans-octadec-2-enoyl-[acyl-carrier protein]  (cytosol)

124. enoyl-[acyl-carrier-protein] reductase (NADH) (n-C18:0), EC 1.3.1.9
   proton + Nicotinamide adenine dinucleotide - reduced + trans-octadec-2-enoyl-[acyl-carrier protein] -> Nicotinamide adenine dinucleotide + Octadecanoyl-ACP (n-C18:0ACP)  (cytosol)
   Genes: SWS_RS13000

Subsystem: Fatty acid synthesis